# Cysteine and methionine metabolism - Haloquadratum walsbyi DSM 16790
KEGG pathway hwa00270
Organism: Haloquadratum walsbyi DSM 16790 (Prokaryotes > Archaea > Methanobacteriota > Haloquadratum)
The steps and any description are KEGG's general ones. This genome's genes are matched to them by orthology.
Class: Metabolism > Amino acid metabolism

Cysteine and methionine are sulfur-containing amino acids. Cysteine is synthesized from serine through different pathways in different organism groups. In bacteria and plants, cysteine is converted from serine (via acetylserine) by transfer of hydrogen sulfide. In animals, methionine-derived homocysteine is used as sulfur source and its condensation product with serine (cystathionine) is converted to cysteine. Cysteine is metabolized to pyruvate in multiple routes. Methionine is an essential amino acid, which animals cannot synthesize. In bacteria and plants, methionine is synthesized from aspartate. S-Adenosylmethionine (SAM), synthesized from methionine and ATP, is a methyl group donor in many important transfer reactions including DNA methylation for regulation of gene expression. SAM may also be used to regenerate methionine in the methionine salvage pathway.

Cysteine biosynthesis, serine => cysteine (module M00021, complete in this genome):
(1) L-Serine <=> O-Acetyl-L-serine. L-Serine + Acetyl-CoA <=> O-Acetyl-L-serine + CoA (R00586, EC 2.3.1.30). Catalysed by serine O-acetyltransferase: cysE (HQ_1785A).
(2) O-Acetyl-L-serine + Hydrogen sulfide => L-Cysteine. O-Acetyl-L-serine + Hydrogen sulfide <=> L-Cysteine + Acetate (R00897, EC 2.5.1.47). Catalysed by cysteine synthase: cysK (HQ_2556A).

Methionine biosynthesis, aspartate => homoserine => methionine (module M00017, partly present):
(1) L-Aspartate => 4-Phospho-L-aspartate. ATP + L-Aspartate <=> ADP + 4-Phospho-L-aspartate (R00480, EC 2.7.2.4). Catalysed by aspartate kinase: lysC (HQ_1005A).
(2) 4-Phospho-L-aspartate => L-Aspartate 4-semialdehyde. L-Aspartate 4-semialdehyde + Orthophosphate + NADP+ <=> 4-Phospho-L-aspartate + NADPH + H+ (R02291, EC 1.2.1.11). Catalysed by aspartate-semialdehyde dehydrogenase: asd (HQ_2908A).
(3) L-Aspartate 4-semialdehyde <=> L-Homoserine. L-Homoserine + NAD+ <=> L-Aspartate 4-semialdehyde + NADH + H+ (R01773, EC 1.1.1.3). Catalysed by homoserine dehydrogenase: hom (HQ_3386A). Alternatively: L-Homoserine + NADP+ <=> L-Aspartate 4-semialdehyde + NADPH + H+ (R01775, EC 1.1.1.3). Catalysed by homoserine dehydrogenase: hom.
(4) L-Homoserine <=> O-Succinyl-L-homoserine. Succinyl-CoA + L-Homoserine <=> CoA + O-Succinyl-L-homoserine (R01777, EC 2.3.1.46). Catalysed by homoserine O-acetyltransferase/O-succinyltransferase: metX (HQ_3700A).
(5) O-Succinyl-L-homoserine => L-Cystathionine. Reaction R03260. No gene is listed for this step.
(6) From the product of step 3: L-Homoserine => O-Phospho-L-homoserine. ATP + L-Homoserine <=> ADP + O-Phospho-L-homoserine (R01771, EC 2.7.1.39). Catalysed by homoserine kinase: thrB (HQ_3322A).
(7) O-Phospho-L-homoserine => L-Cystathionine. Reaction R13363. No gene is listed for this step.
(8) L-Cystathionine => L-Homocysteine. Reaction R01286. No gene is listed for this step.
(9) L-Homocysteine => L-Methionine. 5-Methyltetrahydropteroyltri-L-glutamate + L-Homocysteine <=> Tetrahydropteroyltri-L-glutamate + L-Methionine (R04405, EC 2.1.1.14). Catalysed by 5-methyltetrahydropteroyltriglutamate--homocysteine methyltransferase: metE1 (HQ_2236A), metE2 (HQ_2880A), metE3 (HQ_2881A).

Methionine degradation (module M00035, partly present):
(1) L-Methionine => S-Adenosyl-L-methionine. Orthophosphate + Diphosphate + S-Adenosyl-L-methionine <=> ATP + L-Methionine + H2O (R00177, EC 2.5.1.6). Catalysed by S-adenosylmethionine synthetase: mat (HQ_2584A).
(2) S-Adenosyl-L-methionine => S-Adenosyl-L-homocysteine. Reaction R04858. No gene is listed for this step.
(3) S-Adenosyl-L-homocysteine => L-Homocysteine. S-Adenosyl-L-homocysteine + H2O <=> Adenosine + L-Homocysteine (R00192, EC 3.13.2.1). Catalysed by adenosylhomocysteinase: ahcY (HQ_3414A).
(4) L-Serine + L-Homocysteine => L-Cystathionine. Reaction R01290. No gene is listed for this step.

Further reactions:
* S-Adenosylmethioninamine => 5'-Methylthioadenosine. S-Adenosylmethioninamine + Putrescine <=> 5'-Methylthioadenosine + Spermidine (R01920, EC 2.5.1.16). Catalysed by spermidine synthase: HQ_1919A.
* 5'-Methylthioadenosine => S-Methyl-5-thio-D-ribose 1-phosphate. 5'-Methylthioadenosine + Orthophosphate <=> Adenine + S-Methyl-5-thio-D-ribose 1-phosphate (R01402, EC 2.4.2.28). Catalysed by 5'-methylthioadenosine phosphorylase: HQ_1262A.
* Methanethiol => L-Methionine. O-Acetyl-L-homoserine + Methanethiol <=> L-Methionine + Acetate (R00651, EC 2.5.1.49). Catalysed by O-acetylhomoserine (thiol)-lyase: metY1 (HQ_3454A), metY2 (HQ_3699A).
* 5'-Methylthioadenosine => 5'-S-Methyl-5'-thioinosine. 5'-Methylthioadenosine + H2O <=> 5'-S-Methyl-5'-thioinosine + Ammonia (R09660, EC 3.5.4.31). Catalysed by 5-methylthioadenosine/S-adenosylhomocysteine deaminase: HQ_2049A, mtaD (HQ_3413A).
* S-Inosyl-L-homocysteine => S-Adenosyl-L-homocysteine. S-Adenosyl-L-homocysteine + H2O <=> S-Inosyl-L-homocysteine + Ammonia (R00193, EC 3.5.4.28). Catalysed by 5-methylthioadenosine/S-adenosylhomocysteine deaminase: HQ_2049A, mtaD.
* L-Homoserine => O-Acetyl-L-homoserine. Acetyl-CoA + L-Homoserine <=> CoA + O-Acetyl-L-homoserine (R01776, EC 2.3.1.31). Catalysed by homoserine O-acetyltransferase/O-succinyltransferase: metX.
* O-Acetyl-L-homoserine => L-Homocysteine. O-Acetyl-L-homoserine + Hydrogen sulfide <=> L-Homocysteine + Acetate (R01287, EC 2.5.1.49). Catalysed by O-acetylhomoserine (thiol)-lyase: metY1, metY2.
* O-Acetyl-L-homoserine => L-Homocysteine. O-Acetyl-L-homoserine + Thiosulfate + Thioredoxin + H+ <=> L-Homocysteine + Sulfite + Thioredoxin disulfide + Acetate (R02026). Catalysed by O-acetylhomoserine (thiol)-lyase: metY1, metY2.
* 2-Oxobutanoate <=> (S)-2-Aminobutanoate. (S)-2-Aminobutanoate + 2-Oxoglutarate <=> 2-Oxobutanoate + L-Glutamate (R10991, EC 2.6.1.42). Catalysed by branched-chain amino acid aminotransferase: pabC (HQ_1247A), ilvE (HQ_3234A).
* 3-Sulfino-L-alanine => 3-Sulfinylpyruvate. 3-Sulfino-L-alanine + 2-Oxoglutarate <=> 3-Sulfinylpyruvate + L-Glutamate (R02619, EC 2.6.1.1). Catalysed by aspartate aminotransferase: aspC2 (HQ_1632A), aspC4 (HQ_2629A).
* Mercaptopyruvate => Pyruvate. Mercaptopyruvate + Thioredoxin <=> Hydrogen sulfide + Pyruvate + Thioredoxin disulfide (R03105, EC 2.8.1.2). Catalysed by thiosulfate/3-mercaptopyruvate sulfurtransferase: tssA1 (HQ_2038A), tssA2 (HQ_3729A), tssA3 (HQ_3730A).
* L-Cysteine <=> Mercaptopyruvate. L-Cysteine + 2-Oxoglutarate <=> Mercaptopyruvate + Glutamate (R00896, EC 2.6.1.1). Catalysed by aspartate aminotransferase: aspC2, aspC4.
* L-Cysteate <=> 3-Sulfopyruvate. L-Cysteate + 2-Oxoglutarate <=> 3-Sulfopyruvate + L-Glutamate (R02433, EC 2.6.1.1). Catalysed by aspartate aminotransferase: aspC2, aspC4.
* 3-Phosphonooxypyruvate <=> 3-Phospho-D-glycerate. 3-Phospho-D-glycerate + NAD+ <=> 3-Phosphonooxypyruvate + NADH + H+ (R01513, EC 1.1.1.95). Catalysed by D-3-phosphoglycerate dehydrogenase / 2-oxoglutarate reductase: serA1 (HQ_1043A), serA2 (HQ_2066A).
* O-Phospho-L-serine => L-Cysteine. O-Phospho-L-serine + Hydrogen sulfide <=> L-Cysteine + Orthophosphate (R07274, EC 2.5.1.47). Catalysed by cysteine synthase: cysK.
* (2R)-3-Sulfolactate <=> 3-Sulfopyruvate. (2R)-3-Sulfolactate + NAD+ <=> 3-Sulfopyruvate + NADH + H+ (R07136, EC 1.1.1.37). Catalysed by malate dehydrogenase: mdh (HQ_3459A).

Modules complete in this genome:
* Cysteine biosynthesis, serine => cysteine (M00021)
